De Novo Triacylglycerol Biosynthesis TG(21:0/21:0/10:0) (SMP0104643, PW105684)

Organism: Rattus norvegicus
Category: Metabolic

Steps:
1. NADH + Dihydroxyacetone phosphate + Hydrogen Ion => NAD + Glycerol 3-phosphate; catalyst: Glycerol-3-phosphate dehydrogenase [NAD(+)], cytoplasmic (Gpd1l)
2. Heneicosanoyl-CoA + Glycerol 3-phosphate => Coenzyme A + LPA(21:0/0:0); catalyst: Glycerol-3-phosphate acyltransferase 2, mitochondrial (Gpat2)
3. Transport: LPA(21:0/0:0) [Mitochondrial Outer Membrane] => LPA(21:0/0:0) [Endoplasmic Reticulum Membrane]
4. Heneicosanoyl-CoA + LPA(21:0/0:0) => Coenzyme A + PA(21:0/21:0); catalyst: 1-acylglycerol-3-phosphate O-acyltransferase 1
5. Water + PA(21:0/21:0) => Phosphate + DG(21:0/21:0/0:0); catalyst: Lipin 2
6. Decanoyl-CoA + DG(21:0/21:0/0:0) => Coenzyme A + TG(21:0/21:0/10:0); catalyst: Diacylglycerol O-acyltransferase (Dgat1)

Linked pathways:
Glycolysis via Dihydroxyacetone phosphate

Proteins:
Glycerol-3-phosphate dehydrogenase [NAD(+)] (Gpd1l, D3ZAP9); Glycerol-3-phosphate acyltransferase 2, mitochondrial (Gpat2, D3ZI76); 1-acylglycerol-3-phosphate O-acyltransferase 1; Lipin 2; Diacylglycerol O-acyltransferase 1 (Dgat1, Q9ERM3)

Metabolites:
Coenzyme A; DG(21:0/21:0/0:0); Decanoyl-CoA; Dihydroxyacetone phosphate; Glycerol 3-phosphate; Heneicosanoyl-CoA; Hydrogen Ion; LPA(21:0/0:0); NAD; NADH; PA(21:0/21:0); Phosphate; TG(21:0/21:0/10:0); Water

Description:
A triglyceride (TG, triacylglycerol, TAG, or triacylglyceride) is an ester derived from glycerol and three fatty acids. Triglycerides are the main constituents of body fat in humans and other animals, as well as vegetable fat. They are also present in the blood to enable the bidirectional transference of adipose fat and blood glucose from the liver, and are a major component of human skin oils (Wikipedia). De novo biosynthesis of triglycerides is also known as the phosphatidic acid pathway, and it is mainly associated with the liver and adipose tissue. All membrane-localized enzymes are coloured dark green in the image. First, dihydroxyacetone phosphate (or glycerone phosphate) from glycolysis is used by the cytosolic enzyme glycerol-3-phosphate dehydrogenase [NAD(+)] to synthesize sn-glycerol 3-phosphate. Second, the mitochondrial outer membrane enzyme glycerol-3-phosphate acyltransferase esterifies an acyl-group to the sn-1 position of sn-glycerol 3-phosphate to form 1-acyl-sn-glycerol 3-phosphate (lysophosphatidic acid or LPA). The next three steps are localized to the endoplasmic reticulum membrane. The enzyme 1-acyl-sn-glycerol-3-phosphate acyltransferase converts LPA into phosphatidic acid (1,2-diacyl-sn-glycerol 3-phosphate) by esterifying an acyl-group to the sn-2 position of the glycerol backbone. Next, magnesium-dependent phosphatidate phosphatase catalyzes the conversion of phosphatidic acid into diacylglycerol. Last, the enzyme diacylglycerol O-acyltransferase synthesizes triacylglycerol from diacylglycerol and a fatty acyl-CoA.